Methionine Metabolism in an organism or community that the file does not name
Subsystem of iETEC_1333 (pascalaldo/bigg_models_data), a genome-scale metabolic model of an organism or community that the file does not name. It holds 14 reactions and 13 genes.

reaction | equation | compartment | EC | gene rule | PMID
S-adenosylhomocysteine nucleosidase | S-Adenosyl-L-homocysteine + H2O -> S-Ribosyl-L-homocysteine + Adenine | cytosol | 3.2.2.9 | ETEC_0155 | -
S-ribosylhomocysteine cleavage enzyme | S-Ribosyl-L-homocysteine -> L-Homocysteine + 4,5-dihydroxy-2,3-pentanedione | cytosol | 4.4.1.21 | ETEC_2883 | -
4,5-dihydroxy-2,3-pentanedione cyclization (spontaneous) | 4,5-dihydroxy-2,3-pentanedione -> (2R,4S)-2-methyl-2,4-dihydroxydihydrofuran-3-one | cytosol | - | none (spontaneous) | -
(2R,4S)-2-methyl-2,3,3,4-tetrahydroxytetrahydrofuran synthesis (spontaneous) | H2O + (2R,4S)-2-methyl-2,4-dihydroxydihydrofuran-3-one -> (2R,4S)-2-methyl-2,3,3,4-tetrahydroxytetrahydrofuran | cytosol | - | none (spontaneous) | -
4 5 dihydroxy 2 3 pentanedione cyclization spontaneous | 4,5-dihydroxy-2,3-pentanedione -> H2O + 4-hydroxy-5-methyl-3-2H-furanone | cytosol | - | none (spontaneous) | -
methionine synthase | 5-Methyltetrahydrofolate + L-Homocysteine -> 5,6,7,8-Tetrahydrofolate + L-Methionine + H+ | cytosol | 2.1.1.13 | ETEC_4274 or ETEC_4106 | -
methionine adenosyltransferase | ATP + H2O + L-Methionine -> Diphosphate + Phosphate + S-Adenosyl-L-methionine | cytosol | 2.5.1.6 | ETEC_3132 | -
methionine oxidation (spontaneous) | Hydrogen peroxide + L-Methionine -> L-Methionine Sulfoxide + H2O | cytosol | - | none (spontaneous) | -
L-methionine-S-oxide reductase | L-Methionine Sulfoxide + Reduced thioredoxin -> Oxidized thioredoxin + H2O + L-Methionine | cytosol | 1.8.4.13, 1.8.4.14 | (ETEC_4571 and ETEC_2795) or (ETEC_4571 and ETEC_4063) | -
methionine oxidation 2 (spontaneous) | Hydrogen peroxide + L-Methionine -> L-methionine-R-sulfoxide + H2O | cytosol | - | none (spontaneous) | -
L-methionine-R-sulfoxide reductase | L-methionine-R-sulfoxide + Reduced thioredoxin -> Oxidized thioredoxin + H2O + L-Methionine | cytosol | 1.8.4.14 | (ETEC_1810 and ETEC_2795) or (ETEC_1810 and ETEC_4063) | -
homoserine O-succinyltransferase | L-Homoserine + Succinyl-CoA -> O-Succinyl-L-homoserine + CoA | cytosol | 2.3.1.46 | ETEC_4268 | -
O-succinylhomoserine lyase (L-cysteine) | L-Cysteine + O-Succinyl-L-homoserine -> L-Cystathionine + Succinate + H+ | cytosol | 2.5.1.48 | ETEC_4208 | -
cystathionine b-lyase | L-Cystathionine + H2O -> L-Homocysteine + Pyruvate + Ammonium | cytosol | 4.4.1.8 | ETEC_1656 or ETEC_3280 | -